One subsystem of Path2Models BMID000000141120, a genome-scale metabolic model of Roseobacter litoralis (strain ATCC 49566 / DSM 6996 / JCM 21268 / NBRC 15278 / OCh 149): 1 reaction and 4 genes.
The model assigns no subsystems; reactions are grouped by the KEGG pathway of their KEGG reaction, so a group may be only a fragment of its pathway. Arrows are two-way because the pipeline did not curate directions.

- H(+) + malonyl-CoA(5-) + ADP + phosphate <-> acetyl-CoA(4-) + ATP + bicarbonate in the intracellular. Acetyl-CoA:carbon-dioxide ligase (ADP-forming) (EC 6.4.1.2), encoded by RLO149_c002040 or RLO149_c015900 or RLO149_c015910 or RLO149_c042570. KEGG R00742.

Subsystem: Tetracycline biosynthesis